Fatty acid oxidation in Clostridiaceae nov ERR2221331
Subsystem of AGORA2 Clostridiaceae nov ERR2221331, a genome-scale metabolic model of Clostridiaceae nov ERR2221331, version 2.01. It holds 8 reactions and 4 genes.

- Acetyl-CoA + Butanoyl-CoA ⇌ 3-Oxohexanoyl-CoA + Coenzyme A in the cytosol. acetyl-CoA C-acyltransferase (butanoyl-CoA) (r) (EC 2.3.1.16), encoded by ERR2221331.contigs.RAST.CDS.2048 or ERR2221331.contigs.RAST.CDS.2048.
- Acetyl-CoA + Hexanoyl-CoA (n-C6:0CoA) ⇌ 3-Oxooctanoyl-CoA + Coenzyme A in the cytosol. acetyl-CoA C-acyltransferase (hexanoyl-CoA) (r) (EC 2.3.1.16), encoded by ERR2221331.contigs.RAST.CDS.2048.
- Acetyl-CoA + Octanoyl-CoA (n-C8:0CoA) ⇌ 3-Oxodecanoyl-CoA + Coenzyme A in the cytosol. acetyl-CoA C-acyltransferase (octanoyl-CoA) (r) (EC 2.3.1.16), encoded by ERR2221331.contigs.RAST.CDS.2048.
- Acetyl-CoA + Decanoyl-CoA (n-C10:0CoA) ⇌ 3-Oxododecanoyl-CoA + Coenzyme A in the cytosol. acetyl-CoA C-acyltransferase (decanoyl-CoA) (r) (EC 2.3.1.16), encoded by ERR2221331.contigs.RAST.CDS.2048.
- Acetyl-CoA + Dodecanoyl-CoA (n-C12:0CoA) ⇌ 3-Oxotetradecanoyl-CoA + Coenzyme A in the cytosol. acetyl-CoA C-acyltransferase (dodecanoyl-CoA) (r) (EC 2.3.1.16), encoded by ERR2221331.contigs.RAST.CDS.2048.
- Acetyl-CoA + Tetradecanoyl-CoA (n-C14:0CoA) ⇌ 3-oxopalmitoyl-CoA(4-) + Coenzyme A in the cytosol. acetyl-CoA C-acyltransferase (tetradecanoyl-CoA) (r) (EC 2.3.1.16), encoded by ERR2221331.contigs.RAST.CDS.2048.
- acyl carrier protein + Acetyl-CoA ⇌ Acetyl-ACP + Coenzyme A in the cytosol. Acetyl Coenzyme A Acp Transacylase (EC 2.3.1.38), encoded by ERR2221331.contigs.RAST.CDS.1442 and ERR2221331.contigs.RAST.CDS.1447.
- acyl carrier protein + Malonyl-CoA ⇌ Coenzyme A + Malonyl-[acyl-carrier protein] in the cytosol. Malonyl Coenzyme A-Acp Transacylase (EC 2.3.1.85), encoded by ERR2221331.contigs.RAST.CDS.1445.